Arginine and proline metabolism in Bacillus mycoides DSM 2048
Subsystem of AGORA 1.03 Bacillus mycoides DSM 2048, a genome-scale metabolic model of Bacillus mycoides DSM 2048. It holds 39 reactions and 60 genes.

reaction | equation | compartment | EC | gene rule | PMID
5DOAN: 5-deoxyadenosine nuclosidase | 5-Deoxyadenosine + H2O -> 5-deoxyribose + Adenine | cytosol | - | - | -
ACOCT: N-acetylornithine carbamoyltransferase | N(2)-acetyl-L-ornithine + Carbamoyl phosphate -> N-Acetyl-L-citrulline + phosphate | cytosol | - | 526997.3.peg.4420 | -
ACOTA: acetylornithine transaminase | N(2)-acetyl-L-ornithine + 2-Oxoglutarate <-> 2-acetamido-5-oxopentanoate + L-glutamate(1-) | cytosol | 2.6.1.11 | 526997.3.peg.4419 | -
GLU5K: glutamate 5-kinase | ATP + L-glutamate(1-) -> ADP + L-Glutamate 5-phosphate | cytosol | 2.7.2.11 | 526997.3.peg.3370 | -
G5SDr: Glutamate-5-semialdehyde dehydrogenase, reversible | L-Glutamate 5-phosphate + H+ + NADPH <-> L-Glutamate 5-semialdehyde + NADP+ + phosphate | cytosol | - | 526997.3.peg.3371 | -
ORNTAC: ornithine transacetylase | N(2)-acetyl-L-ornithine + L-glutamate(1-) <-> N-acetyl-L-glutamate(2-) + Ornithine | cytosol | 2.3.1.35 | 526997.3.peg.2535 or 526997.3.peg.4417 or 526997.3.peg.4986 | -
ACGK: acetylglutamate kinase | N-acetyl-L-glutamate(2-) + ATP -> N-acetyl-L-gamma-glutamyl phosphate(3-) + ADP | cytosol | 2.7.2.8 | 526997.3.peg.4418 | -
HYPSUCORNS: putative succinylornthine synthesis (hypothetical reaction) | Ornithine + Succinate -> H2O + N2-Succinyl-L-ornithine | cytosol | - | - | -
SUCORNTC: N-succinyl-L-ornithine transcarbamylase | Carbamoyl phosphate + N2-Succinyl-L-ornithine -> phosphate + N-succinyl-L-citrulline | cytosol | - | - | -
SUCCITRDSs: N-succinyl-L-citrulline desuccinylase (spontaneous) | H2O + N-succinyl-L-citrulline -> L-citrulline + H+ + Succinate | cytosol | - | - | -
NWHARGOX: N-(omega)-Hydroxyarginine,NADPH:oxygen oxidoreductase (nitric-oxide-forming) | NADPH + 2 N-(omega)-Hydroxyarginine + 2 O2 <-> 2 L-citrulline + 2 H2O + H+ + NADP+ + 2 Nitric oxide | cytosol | - | g.2087.peg.5492 | -
ORNCD: ornithine cyclodeaminase | Ornithine -> Ammonium + L-proline | cytosol | 4.3.1.12 | 526997.3.peg.1174 | -
P5CRyr: L-ProlineNADP+ 5-oxidoreductase | NADP+ + L-proline <-> 1-Pyrroline-5-carboxylate + 2 H+ + NADPH | cytosol | - | 526997.3.peg.3369 or 526997.3.peg.3694 or 526997.3.peg.4412 | -
PAOOX: L-Proline,2-oxoglutarate:oxygen oxidoreductase (4-hydroxylating) | 2-Oxoglutarate + O2 + L-proline -> trans-4-hydroxy-L-proline + CO2 + Succinate | cytosol | - | g.2087.peg.3578 | -
4HPROI: trans-4-Hydroxy-L-proline 2-epimerase | trans-4-hydroxy-L-proline <-> cis-4-Hydroxy-D-proline | cytosol | - | g.2087.peg.2259 | -
4HPROOX: cis-4-Hydroxy-D-proline:oxygen oxidoreductase (deaminating) | cis-4-Hydroxy-D-proline + O2 -> 1-Pyrroline-4-hydroxy-2-carboxylate + Hydrogen peroxide + H+ | cytosol | - | g.2087.peg.2248 | -
1P4H2CBXLAH: 1-Pyrroline-4-hydroxy-2-carboxylate aminohydrolase (decyclizing) | 1-Pyrroline-4-hydroxy-2-carboxylate + H2O + H+ <-> 2,5-Dioxopentanoate + Ammonium | cytosol | - | g.2087.peg.2534 or g.2087.peg.3043 | -
PROD3: Proline dehydrogenase (trans-4-Hydroxy-L-proline) | trans-4-hydroxy-L-proline + FAD <-> L-1-Pyrroline-3-hydroxy-5-carboxylate + FADH2 + H+ | cytosol | - | g.2087.peg.4188 | -
PRO1x: L-ProlineNAD+ 5-Oxidoreductase | NAD+ + L-proline -> 1-Pyrroline-5-carboxylate + 2 H+ + NADH | cytosol | 1.5.1.2, 1.5.99.8 | g.2087.peg.2443 or g.2087.peg.3003 or g.2087.peg.2223 | -
PROD2: Proline Dehydrogenase | FAD + L-proline -> 1-Pyrroline-5-carboxylate + FADH2 + H+ | cytosol | 1.5.-.-, 1.5.99.8 | g.2087.peg.4188 | -
PROLR: proline racemase | L-proline <-> D-proline | cytosol | - | g.2087.peg.2259 | -
ORNTA: ornithine transaminase | 2-Oxoglutarate + Ornithine -> L-Glutamate 5-semialdehyde + L-glutamate(1-) | cytosol | 2.6.1.13 | g.2087.peg.833 | -
ADMDCr: Adenosylmethionine decarboxylase | S-Adenosyl-L-methionine + H+ <-> S-Adenosylmethioninamine + CO2 | cytosol | - | g.2087.peg.4100 or g.2087.peg.4245 | -
ALPHNH: allophanate hydrolase | Allophanate + H2O + 3 H+ -> 2 CO2 + 2 Ammonium | cytosol | 3.5.1.54 | g.2087.peg.2107 and g.2087.peg.2514 | -
ARGDC: arginine decarboxylase | L-argininium(1+) + H+ -> agmatinium(2+) + CO2 | cytosol | 4.1.1.19 | g.2087.peg.3041 | -
AGMD: Agmantine deiminase | agmatinium(2+) + H2O -> N-Carbamoylputrescine + Ammonium | cytosol | - | g.2087.peg.3221 | -
AGMT: agmatinase | agmatinium(2+) + H2O -> Putrescine + Urea | cytosol | 3.5.3.11 | g.2087.peg.5571 | -
PTRCTA: Putrescine Transaminase | 2-Oxoglutarate + Putrescine -> 4-Aminobutanal + L-glutamate(1-) | cytosol | 2.6.1.29, 2.6.1.82 | g.2087.peg.399 | -
UREA: urease | H2O + 2 H+ + Urea -> CO2 + 2 Ammonium | cytosol | 3.5.1.5 | (g.2087.peg.3407 and g.2087.peg.3747 and g.2087.peg.3312) or (g.2087.peg.3873 and g.2087.peg.3018 and g.2087.peg.3879 and g.2087.peg.3639) | -
EHGLAT: L-Erythro-4-Hydroxyglutamate:2-Oxoglutarate Aminotransferase | 2-Oxoglutarate + erythro-4-hydroxy-L-glutamate(1-) -> 4-hydroxy-2-oxoglutarate(2-) + L-glutamate(1-) | cytosol | 2.6.1.23 | g.2087.peg.2466 or g.2087.peg.2901 or g.2087.peg.4520 or g.2087.peg.4418 or g.2087.peg.2795 or g.2087.peg.1187 or g.2087.peg.2307 or g.2087.peg.2141 or g.2087.peg.3355 or g.2087.peg.585 | -
GGGABADr: gamma-glutamyl-gamma aminobutyric acid dehydrogenase | gamma-glutamyl-gamma-butyraldehyde + H2O + NADP+ <-> gamma-glutamyl-gamma aminobutyric acid + 2 H+ + NADPH | cytosol | 1.2.1.- | g.2087.peg.3727 or g.2087.peg.1571 | -
GGGABARr: Gamma-glutamyl-gamma aminobutyric acid dehydrogenase, NAD | gamma-glutamyl-gamma-butyraldehyde + H2O + NAD+ <-> gamma-glutamyl-gamma aminobutyric acid + 2 H+ + NADH | cytosol | - | g.2087.peg.1571 or g.2087.peg.3727 | -
MTAN: methylthioadenosine nucleosidase | 5-Methylthioadenosine + H2O -> 5-Methylthio-D-ribose + Adenine | cytosol | 3.2.2.16, 3.2.2.9 | (g.2087.peg.2834 or g.2087.peg.4588 or g.2087.peg.2669 or g.2087.peg.2770) and (g.2087.peg.2669 or g.2087.peg.4588 or g.2087.peg.2770 or g.2087.peg.2834) | -
MTRK: 5-methylthioribose kinase | 5-Methylthio-D-ribose + ATP -> 5-Methylthio-5-deoxy-D-ribose 1-phosphate + ADP + H+ | cytosol | 2.7.1.100 | g.2087.peg.5544 or g.2087.peg.3388 | -
MTRI: 5-Methylthioribose-1-Phosphate Isomerase | 5-Methylthio-5-deoxy-D-ribose 1-phosphate <-> 5-Methylthio-5-deoxy-D-ribulose 1-phosphate | cytosol | 5.3.1.23 | g.2087.peg.3259 or g.2087.peg.5270 | -
MDRPD: 5-Methylthio-5-Deoxy-D-Ribulose 1-Phosphate Dehydratase | 5-Methylthio-5-deoxy-D-ribulose 1-phosphate -> 2,3-diketo-5-methylthio-1-phosphopentane + H2O | cytosol | 4.2.1.109 | g.2087.peg.3044 | -
NOS1: Nitric Oxide Synthase (Intermediate Forming) | L-argininium(1+) + H+ + NADPH + O2 -> H2O + NADP+ + N-(omega)-Hydroxyarginine | cytosol | 1.14.13.39 | g.2087.peg.5492 | -
SPMDAT1: Spermidine acetyltransferase | Acetyl-CoA + Spermidine -> N(1)-acetylspermidinium(2+) + CoA + H+ | cytosol | 2.3.1.57 | g.2087.peg.4493 | -
SPMDAT2: Spermidine acetyltransferase (N8) | Acetyl-CoA + Spermidine -> CoA + H+ + N(8)-acetylspermidinium(2+) | cytosol | 2.3.1.57, 2.6.1.29 | g.2087.peg.4493 | -